Benzoate degradation in Ramlibacter tataouinensis TTB310
Subsystem of KBase model GCF_000215705.1, a genome-scale metabolic model of Ramlibacter tataouinensis TTB310. It holds 3 reactions and 4 genes.
The model file names no subsystems; reactions are grouped by the subsystem or pathway that their identifiers have in BiGG, VMH, KEGG or MetaCyc, so a group may be only a fragment of its pathway.

- O2 + Protocatechuate → 2 H+ + 3-Carboxy-cis,cis-muconate in the cytosol. Protocatechuate:oxygen 3,4-oxidoreductase (decyclizing) (EC 1.13.11.3), encoded by RTA_RS06155.
- H+ + 4-Carboxymuconolactone → CO2 + 3-oxoadipate-enol-lactone in the cytosol. 4-Carboxymuconolactone carboxy-lyase (EC 4.1.1.44), encoded by RTA_RS01825 and RTA_RS07565.
- H2O + 3-oxoadipate-enol-lactone → H+ + 3-Oxoadipate in the cytosol. 4-Carboxymethylbut-3-en-4-olide enol-lactonohydrolase (EC 3.1.1.24), encoded by RTA_RS00550.

Genes: RTA_RS06155, RTA_RS01825, RTA_RS07565, RTA_RS00550